One subsystem of SRR9275455.asm1 (Gibbons-Lab/2021_microbiome_course_data), a genome-scale metabolic model of an organism or community that the file does not name: 4 reactions and 4 genes.
The model file names no subsystems; reactions are grouped by the subsystem or pathway that their identifiers have in BiGG, VMH, KEGG or MetaCyc, so a group may be only a fragment of its pathway.

- 4 Hydroxy 2 oxoglutarate ⇌ Glyoxylate + Pyruvate in the cytosol. 2-dehydro-3-deoxy-phosphogluconate aldolase (EC 4.1.3.16, 4.1.3.42), no gene assigned. Rhea 18169, 18170; KEGG R00470; MetaNetX MNXR97219.
- Glyoxylate + H2O + NAD+ → 2 H+ + NADH + Oxalate in the cytosol. Glyoxylate oxidase, encoded by k141_39_31 or k141_4_29. MetaNetX MNXR100304.
- Glyoxylate + L-Serine ⇌ Glycine + Hydroxypyruvate in the cytosol. Serine-glyoxilate aminotransferase (EC 2.6.1.45), no gene assigned. Rhea 19125, 19126; KEGG R00588; MetaNetX MNXR104361.
- (R)-3-Hydroxybutyryl-CoA ⇌ Crotonoyl-CoA + H2O in the cytosol. (3R)-3-Hydroxybutanoyl-CoA hydro-lyase (EC 4.2.1.55), encoded by k141_64_11 or k141_64_12. MetaNetX MNXR94890.

Genes: k141_39_31, k141_4_29, k141_64_11, k141_64_12

Subsystem: Glyoxylate and dicarboxylate metabolism